Cardiolipin Biosynthesis CL(15:0/18:2(9Z,11Z)/19:0/i-24:0) (SMP0221935, PW223628)

Organism: Homo sapiens
Category: Metabolite Pathway / Metabolic

Description
Cardiolipin (CL) is an important component of the inner mitochondrial membrane where it constitutes about 20% of the total lipid composition. It is essential for the optimal function of numerous enzymes that are involved in mitochondrial energy metabolism (Wikipedia). Cardiolipin biosynthesis occurs mainly in the mitochondria, but there also exists an alternative synthesis route for CDP-diacylglycerol that takes place in the endoplasmic reticulum. This second route may supplement this pathway. All membrane-localized enzymes are coloured dark green in the image. First, dihydroxyacetone phosphate (or glycerone phosphate) from glycolysis is used by the cytosolic enzyme glycerol-3-phosphate dehydrogenase [NAD(+)] to synthesize sn-glycerol 3-phosphate. Second, the mitochondrial outer membrane enzyme glycerol-3-phosphate acyltransferase esterifies an acyl-group to the sn-1 position of sn-glycerol 3-phosphate to form 1-acyl-sn-glycerol 3-phosphate (lysophosphatidic acid or LPA). Third, the enzyme 1-acyl-sn-glycerol-3-phosphate acyltransferase converts LPA into phosphatidic acid (PA or 1,2-diacyl-sn-glycerol 3-phosphate) by esterifying an acyl-group to the sn-2 position of the glycerol backbone. PA is then transferred to the inner mitochondrial membrane to continue cardiolipin synthesis. Fourth, magnesium-dependent phosphatidate cytidylyltransferase catalyzes the conversion of PA into CDP-diacylglycerol. Fifth, CDP-diacylglycerol--glycerol-3-phosphate 3-phosphatidyltransferase synthesizes phosphatidylglycerophosphate (PGP). Sixth, phosphatidylglycerophosphatase and protein-tyrosine phosphatase dephosphorylates PGP to form phosphatidylglycerol (PG). Last, cardiolipin synthase catalyzes the synthesis of cardiolipin by transferring a phosphatidyl group from a second CDP-diacylglycerol to PG. It requires a divalent metal cation cofactor.

Reactions among these elements
1. Dihydroxyacetone phosphate + NADH => Glycerol 3-phosphate + NAD; catalysed by Glycerol-3-phosphate dehydrogenase [NAD(+)], cytoplasmic (GPD1)
2. CDP-DG(15:0/15:0) + Glycerol 3-phosphate => PGP(15:0/15:0) + Cytidine monophosphate; catalysed by CDP-diacylglycerol--glycerol-3-phosphate 3-phosphatidyltransferase, mitochondrial

Proteins
Glycerol-3-phosphate dehydrogenase [NAD(+)], cytoplasmic (GPD1, P21695); 1-Acyl-sn-glycerol-3-phosphate acyltransferase epsilon (AGPAT5, Q9NUQ2); Phosphatidate cytidylyltransferase 2 (CDS2, O95674); CDP-diacylglycerol--glycerol-3-phosphate 3-phosphatidyltransferase, mitochondrial (PGS1, Q32NB8); Phosphatidylglycerophosphatase and protein-tyrosine phosphatase 1 (PTPMT1, Q8WUK0); Cardiolipin synthase (CRLS1, Q9UJA2); Glycerol-3-phosphate acyltransferase

Genes in the diagram
GPAM

Metabolites
CDP-DG(15:0/15:0); Coenzyme A; Cytidine monophosphate; Cytidine triphosphate; Dihydroxyacetone phosphate; Glycerol 3-phosphate; Hydrogen Ion; LysoPA(15:0/0:0); NAD; NADH; Oleoyl-CoA; PA(15:0/15:0); PG(16:0/16:0); PGP(15:0/15:0); Phosphate; Pyrophosphate; Tetradecanoyl-CoA ; Water

References
PMID 16678169, PMID 21173190, PMID 22409430, PMID 18238778, PMID 24549054, PMID 7772607, PMID 14702039, PMID 17974005